Pathway: Biosynthesis of nucleotide sugars - Microbacterium phoenicis
KEGG pathway mphb01250
Organism: Microbacterium phoenicis (Prokaryotes > Bacteria > Actinomycetota > Microbacterium)
Projected from a reference pathway through KEGG orthologs, so not all of it need apply to this organism.
Only part of this genome's gene assignments is listed here.
Class: Pathway map

UDP-GlcNAc biosynthesis, prokaryotes, Fru-6P => UDP-GlcNAc (module M00909, complete in this genome):
(1) D-Fructose 6-phosphate => D-Glucosamine 6-phosphate. Reaction R00768.
(2) D-Glucosamine 6-phosphate => alpha-D-Glucosamine 1-phosphate. Reaction R02060.
(3) alpha-D-Glucosamine 1-phosphate => N-Acetyl-alpha-D-glucosamine 1-phosphate. Acetyl-CoA + alpha-D-Glucosamine 1-phosphate <=> CoA + N-Acetyl-alpha-D-glucosamine 1-phosphate (R05332, EC 2.3.1.157). Catalysed by bifunctional UDP-N-acetylglucosamine pyrophosphorylase / glucosamine-1-phosphate N-acetyltransferase: glmU (ABCU91_11255).
(4) N-Acetyl-alpha-D-glucosamine 1-phosphate => UDP-N-acetyl-alpha-D-glucosamine. UTP + N-Acetyl-alpha-D-glucosamine 1-phosphate <=> Diphosphate + UDP-N-acetyl-alpha-D-glucosamine (R00416, EC 2.7.7.23). Catalysed by bifunctional UDP-N-acetylglucosamine pyrophosphorylase / glucosamine-1-phosphate N-acetyltransferase: glmU.

Further reactions:
  dTDP-glucose => dTDP-4-oxo-6-deoxy-D-glucose. dTDP-glucose <=> dTDP-4-oxo-6-deoxy-D-glucose + H2O (R06513, EC 4.2.1.46). Catalysed by dTDP-glucose 4,6-dehydratase: rfbB (ABCU91_00140).
  alpha-D-Glucose 6-phosphate => D-Glucose 1-phosphate. D-Glucose 1-phosphate <=> alpha-D-Glucose 6-phosphate (R00959, EC 5.4.2.2). Catalysed by phosphoglucomutase: pgm (ABCU91_04810).
  UDP-glucose <=> UDP-alpha-D-galactose (R00291, EC 5.1.3.2). Catalysed by UDP-glucose 4-epimerase: galE (ABCU91_04805).

Modules complete in this genome:
  UDP-GlcNAc biosynthesis, prokaryotes, Fru-6P => UDP-GlcNAc (M00909)
  UDP-MurNAc biosynthesis, Fru-6P => UDP-MurNAc (M00995)
  UDP-Galf biosynthesis, UDP-Glc => UDP-Galf (M01004)
